Pathway: Fructose and mannose metabolism - Devosia sp. D6-9
KEGG pathway devd00051
Organism: Devosia sp. D6-9 (Prokaryotes > Bacteria > Alphaproteobacteria > Devosia)
The steps and any description are KEGG's general ones. This genome's genes are matched to them by orthology.
Only part of this genome's gene assignments is listed here.
Class: Metabolism > Carbohydrate metabolism

[Reactions]
* D-Fructose 1,6-bisphosphate => D-Fructose 6-phosphate. D-Fructose 1,6-bisphosphate + H2O <=> D-Fructose 6-phosphate + Orthophosphate (R00762, EC 3.1.3.11). Catalysed by fructose-1,6-bisphosphatase II / sedoheptulose-1,7-bisphosphatase: glpX (GHV40_12775).
* D-Fructose 1,6-bisphosphate <=> D-Glyceraldehyde 3-phosphate. D-Fructose 1,6-bisphosphate <=> Glycerone phosphate + D-Glyceraldehyde 3-phosphate (R01068, EC 4.1.2.13). Catalysed by fructose-bisphosphate aldolase, class II: fba (GHV40_15350).
* D-Glyceraldehyde 3-phosphate <=> Glycerone phosphate (R01015, EC 5.3.1.1). Catalysed by triosephosphate isomerase (TIM): GHV40_12440.
* D-Fructose 1-phosphate <=> Glycerone phosphate + D-Glyceraldehyde (R02568, EC 4.1.2.13). Catalysed by fructose-bisphosphate aldolase, class II: fba.
* L-Rhamnose <=> L-Rhamnulose (R02437, EC 5.3.1.14). Catalysed by L-rhamnose isomerase / sugar isomerase: rhaI (GHV40_20920).
* alpha-D-Glucose <=> D-Fructose (R00878, EC 5.3.1.5). Catalysed by xylose isomerase: xylA (GHV40_00215).
